Cell wall biosynthesis in Staphylococcus aureus M0288
Subsystem of AGORA2 Staphylococcus aureus M0288, a genome-scale metabolic model of Staphylococcus aureus M0288, version 2.01. It holds 74 reactions and 33 genes.

1. CDP-glycerol polyglycerophosphate glycerophosphotransferase
   N-Acetyl-beta-D-mannosaminyl-1,4-N-acetyl-D- glucosaminyldiphosphoundecaprenol + 45 CDPglycerol <=> 45 CMP + 45 H+ + Prenol-45n teichoic acid  (cytosol)
   Genes: B960_RS04740 and unknown gene

2. D-alanine-polyphosphoribitol ligase
   45 D-alanine + 45 ATP + Prenol-45n teichoic acid => 45 AMP + 45 H2O + 45 Diphosphate + Prenol-45n teichoic acid-alanine substituted  (cytosol)
   Genes: B960_RS06125 and B960_RS06110 and B960_RS06120 and B960_RS06115

3. Teichoic acid D-alanine substituted export
   Peptidoglycan polymer (n-1 subunits) + Prenol-45n teichoic acid-alanine substituted <=> glycerol teichoic acid (n=45), linked, D-ala substituted + Undecaprenyl phosphate  (cytosol)
   Genes: (B960_RS04730 or B960_RS11300) and (B960_RS11295 or B960_RS04735)

4. UDP-N-acetylglucosamine:undecaprenylphosphate N-acetylglucosamine -1-phosphate transferase, EC 2.7.8.33
   UDP-N-acetyl-alpha-D-glucosamine(2-) + Undecaprenyl phosphate => UMP + Undecaprenyl diphospho N-acetyl-glucosamine  (cytosol)
   Genes: B960_RS05275

5. Minor teichoic acid synthesis (n=30)
   H2O + 30 UDP-N-acetyl-D-galactosamine(2-) + 30 UDPglucose <=> minor teichoic acid (acetylgalactosamine glucose phosphate, n=30) + 30 UDP + 30 UMP  (cytosol)

6. teichuronic acid n=45 unlinked GalNAc-GlcA repeated
   45 UDP-N-acetyl-D-galactosamine(2-) + 45 UDP-D-glucuronate <=> 45 H+ + teichuronic acid (GlcA + GalNac, 45 repeating unit) + 45 UDP + 45 UMP  (cytosol)
   Genes: unknown genes and B960_RS15975 and unknown gene

7. phospho-N-acetylmuramoyl-pentapeptide-transferase (gamma-glutamate), EC 2.7.8.13
   UDP-N-acetylmuramoyl-L-alanyl-gamma-D-glutamyl-L-lysyl-D-alanyl-D-alanine + Undecaprenyl phosphate => Undecaprenyl-diphospho-N-acetylmuramoyl-L-alanyl-gamma-D-glutamyl-L-lysyl-D-alanyl-D-alanine + UMP  (cytosol)
   Genes: B960_RS07400

8. UDP-N-acetylglucosamine-N-acetylmuramyl-(pentapeptide)pyrophosphoryl-undecaprenol N-acetylglucosamine transferase, EC 2.4.1.227
   Undecaprenyl-diphospho-N-acetylmuramoyl-L-alanyl-gamma-D-glutamyl-L-lysyl-D-alanyl-D-alanine + UDP-N-acetyl-alpha-D-glucosamine(2-) => H+ + Undecaprenyl-diphospho-N-acetylmuramoyl-(N-acetylglucosamine)-L-alanyl-gamma-D-glutamyl-L-lysyl-D-alanyl-D-alanine + UDP  (cytosol)
   Genes: B960_RS08575

9. glutamine synthetase (uaaGgla), EC 6.3.1.2
   ATP + Ammonium + Undecaprenyl-diphospho-N-acetylmuramoyl-(N-acetylglucosamine)-L-alanyl-gamma-D-glutamyl-L-lysyl-D-alanyl-D-alanine => ADP + H+ + phosphate + Undecaprenyl-diphospho-N-acetylmuramoyl-(N-acetylglucosamine)-L-alanyl-D-isoglutaminyl-L-lysyl-D-alanyl-D-alanine  (cytosol)
   Genes: B960_RS08030

10. phospho-N-acetylmuramoyl-pentapeptide-transferase (meso-2,6-diaminopimelate), EC 2.7.8.13
   Undecaprenyl phosphate + UDP-N-acetylmuramoyl-L-alanyl-D-glutamyl-meso-2,6-diaminopimeloyl-D-alanyl-D-alanine => Undecaprenyl-diphospho-N-acetylmuramoyl-L-alanyl-D-glutamyl-meso-2,6-diaminopimeloyl-D-alanyl-D-alanine + UMP  (cytosol)
   Genes: B960_RS07400

11. UDP-N-acetylglucosamine-N-acetylmuramyl-(pentapeptide)pyrophosphoryl-undecaprenol N-acetylglucosamine transferase, EC 2.4.1.227
   UDP-N-acetyl-alpha-D-glucosamine(2-) + Undecaprenyl-diphospho-N-acetylmuramoyl-L-alanyl-D-glutamyl-meso-2,6-diaminopimeloyl-D-alanyl-D-alanine => H+ + Undecaprenyl-diphospho-N-acetylmuramoyl-(N-acetylglucosamine)-L-ala-D-glu-meso-2,6-diaminopimeloyl-D-ala-D-ala + UDP  (cytosol)
   Genes: B960_RS08575

12. glutamine synthetase (uaagmda), EC 6.3.1.2
   ATP + Ammonium + Undecaprenyl-diphospho-N-acetylmuramoyl-(N-acetylglucosamine)-L-ala-D-glu-meso-2,6-diaminopimeloyl-D-ala-D-ala => ADP + H+ + phosphate + Undecaprenyl-diphospho-N-acetylmuramoyl-(N-acetylglucosamine)-L-alanyl-D-glutaminyl-meso-2,6-diaminopimeloyl-D-alanyl-D-alanine  (cytosol)
   Genes: B960_RS08030

13. Peptidoglycan subunit synthesis
   Peptidoglycan polymer (n-1 subunits) + H+ + Undecaprenyl-diphospho-N-acetylmuramoyl-(N-acetylglucosamine)-L-ala-D-glu-meso-2,6-diaminopimeloyl-D-ala-D-ala => Peptidoglycan polymer (n subunits) + CO2 + Undecaprenyl diphosphate  (cytosol)
   Genes: B960_RS10435 or B960_RS08725

14. undecaprenyl-diphosphatase, EC 3.6.1.27
   H2O + Undecaprenyl diphosphate => H+ + phosphate + Undecaprenyl phosphate  (cytosol)
   Genes: B960_RS04960 or B960_RS17900

15. Teichoic acid glucose substituted export
   Peptidoglycan polymer (n-1 subunits) + Prenol-45n teichoic acid-glucose substituted <=> glycerol teichoic acid (n=45), linked, glucose substituted + Undecaprenyl phosphate  (cytosol)
   Genes: (B960_RS11295 or B960_RS04735) and (B960_RS04730 or B960_RS11300)

16. Teichoic acid unsubstituted export
   Peptidoglycan polymer (n-1 subunits) + Prenol-45n teichoic acid <=> glycerol teichoic acid (n=45), linked, unsubstituted + Undecaprenyl phosphate  (cytosol)
   Genes: (B960_RS04730 or B960_RS11300) and (B960_RS11295 or B960_RS04735)

17. Polyglycerol-phosphate alpha-glucosyltransferase
   Prenol-45n teichoic acid + 45 UDPglucose <=> 45 H+ + Prenol-45n teichoic acid-glucose substituted + 45 UDP  (cytosol)
   Genes: B960_RS04380 or B960_RS04375 or B960_RS18125

18. glucosamine-1-phosphate N-acetyltransferase, EC 2.3.1.157
   Acetyl-CoA + D-Glucosamine 1-phosphate => N-Acetyl-D-glucosamine 1-phosphate + CoA + H+  (cytosol)
   Genes: 1224927.3.2697_5_4.peg

19. glutamine synthetase (uaaAgld), EC 6.3.1.2
   ATP + Ammonium + Undecaprenyl-diphospho-N-acetylmuramoyl-(N-acetylglucosamine)-L-alanyl-D-glutamyl-L-lysyl-D-alanyl-D-alanine => ADP + H+ + phosphate + Undecaprenyl-diphospho-N-acetylmuramoyl-(N-acetylglucosamine)-L-alanyl-D-glutaminyl-L-lysyl-D-alanyl-D-alanine  (cytosol)
   Genes: B960_RS08030

20. Hexadecanoyl(palmitoyl)-glycerol-3-phosphate O-acyltransferase
   Glycerol 3-phosphate + fa6coa,Iso-C16:0 CoA Isohexadecanoyl-CoA <=> 1-hexadecanoyl-sn-glycerol 3-phosphate + CoA  (cytosol)
   Genes: B960_RS07630 and B960_RS08260

21. isoheptadecanoyl-UDP-glucosyltransferase (monoglucosyl)
   1,2-Diisoheptadecanoyl-sn-glycerol + UDPglucose <=> H+ + Monoglucosyl-1,2 diisoheptadecanoylglycerol + UDP  (cytosol)
   Genes: B960_RS06525

22. isoheptadecanoyl-UDP-glucosyltransferase (diglucosyl)
   Monoglucosyl-1,2 diisoheptadecanoylglycerol + UDPglucose <=> Diglucosyl-1,2 diisoheptadecanoylglycerol + H+ + UDP  (cytosol)
   Genes: B960_RS06525

23. isoheptadecanoyl-lipoteichoic acid synthesis (n=24), linked, unsubstituted, EC 2.7.8.12
   24 CDPglycerol + Diglucosyl-1,2 diisoheptadecanoylglycerol <=> 24 CMP + 24 H+ + Isoheptadecanoyllipoteichoic acid (n=24), linked, unsubstituted  (cytosol)

24. Isoheptadecanoyl-lipoteichoic acid synthesis n=24 linked glucose substituted
   Isoheptadecanoyllipoteichoic acid (n=24), linked, unsubstituted + 24 UDPglucose <=> 24 H+ + Isoheptadecanoyllipoteichoic acid (n=24), linked, glucose substituted + 24 UDP  (cytosol)
   Genes: B960_RS04380 or B960_RS04375 or B960_RS18125

25. Isoheptadecanoyl-lipoteichoic acid synthesis n=24 unlinked D-alanine substituted
   24 D-alanine + 24 ATP + Isoheptadecanoyllipoteichoic acid (n=24), linked, unsubstituted => 24 AMP + 24 H2O + Isoheptadecanoyllipoteichoic acid (n=24), linked, D-alanine substituted + 24 Diphosphate  (cytosol)
   Genes: B960_RS06125

26. isoheptadecanoyl-lipoteichoic acid synthesis (n=24), linked, N-acetylglucosamine substituted, EC 2.7.8.-
   Isoheptadecanoyllipoteichoic acid (n=24), linked, unsubstituted + 24 UDP-N-acetyl-alpha-D-glucosamine(2-) <=> 24 H+ + Isoheptadecanoyllipoteichoic acid (n=24), linked, N-acetyl-D-glucosamine + 24 UDP  (cytosol)
   Genes: B960_RS05275

27. isopentadecanoyl-UDP-glucosyltransferase (monoglucosyl)
   1,2-Diisopentadecanoyl-sn-glycerol + UDPglucose <=> H+ + Monoglucosyl-1,2 diisopentadecanoylglycerol + UDP  (cytosol)
   Genes: B960_RS06525

28. isopentadecanoyl-UDP-glucosyltransferase (diglucosyl)
   Monoglucosyl-1,2 diisopentadecanoylglycerol + UDPglucose <=> Diglucosyl-1,2 diisopentadecanoylglycerol + H+ + UDP  (cytosol)
   Genes: B960_RS06525

29. isotetradecanoyl-UDP-glucosyltransferase (monoglucosyl)
   1,2-Diisotetradecanoyl-sn-glycerol + UDPglucose <=> H+ + Monoglucosyl-1,2 diisotetradecanoylglycerol + UDP  (cytosol)
   Genes: B960_RS06525

30. isotetradecanoyl-UDP-glucosyltransferase (diglucosyl)
   Monoglucosyl-1,2 diisotetradecanoylglycerol + UDPglucose <=> Diglucosyl-1,2 diisotetradecanoylglycerol + H+ + UDP  (cytosol)
   Genes: B960_RS06525

31. isohexadecanoyl-UDP-glucosyltransferase (monoglucosyl)
   1,2-Diisohexadecanoyl-sn-glycerol + UDPglucose <=> H+ + Monoglucosyl-1,2 diisohexadecanoylglycerol + UDP  (cytosol)
   Genes: B960_RS06525

32. isohexadecanoyl-UDP-glucosyltransferase (diglucosyl)
   Monoglucosyl-1,2 diisohexadecanoylglycerol + UDPglucose <=> Diglucosyl-1,2 diisohexadecanoylglycerol + H+ + UDP  (cytosol)
   Genes: B960_RS06525

33. Myristoyl-UDP-glucosyltransferase monoglucosyl
   1,2-Diacyl-sn-glycerol (ditetradecanoyl, n-C14:0) + UDPglucose <=> H+ + Monoglucosyl-1,2 dimyristoylglycerol + UDP  (cytosol)
   Genes: B960_RS06525

34. Myristoyl-UDP-glucosyltransferase diglucosyl
   Monoglucosyl-1,2 dimyristoylglycerol + UDPglucose <=> Diglucosyl-1,2 dimyristoylglycerol + H+ + UDP  (cytosol)
   Genes: B960_RS06525

35. phosphoglucosamine mutase, EC 5.4.2.10
   D-Glucosamine 1-phosphate <=> D-Glucosamine 6-phosphate  (cytosol)
   Genes: 1224927.3.1693_3.peg or 1224927.3.2021_3.peg

36. Palmitoyl-UDP-glucosyltransferase monoglucosyl
   1,2-Diacyl-sn-glycerol (dihexadecanoyl, n-C16:0) + UDPglucose <=> H+ + Monoglucosyl-1,2 dipalmitoylglycerol + UDP  (cytosol)
   Genes: B960_RS06525

37. Palmitoyl-UDP-glucosyltransferase diglucosyl
   Monoglucosyl-1,2 dipalmitoylglycerol + UDPglucose <=> Diglucosyl-1,2 dipalmitoylglycerol + H+ + UDP  (cytosol)
   Genes: B960_RS06525

38. Stearoyl-glycerol-3-phosphate O-acyltransferase
   Glycerol 3-phosphate + Stearoyl-CoA (n-C18:0CoA) => 1-octadecanoyl-sn-glycerol 3-phosphate + CoA  (cytosol)
   Genes: B960_RS07630 and B960_RS08260

39. Stearoyl-UDP-glucosyltransferase monoglucosyl
   1,2-Diacyl-sn-glycerol (dioctadecanoyl, n-C18:0) + UDPglucose => H+ + Monoglucosyl-1,2 distearoylglycerol + UDP  (cytosol)
   Genes: B960_RS06525

40. Stearoyl-UDP-glucosyltransferase diglucosyl
   Monoglucosyl-1,2 distearoylglycerol + UDPglucose => Diglucosyl-1,2 distearoylglycerol + H+ + UDP  (cytosol)
   Genes: B960_RS06525

41. stearoyl-lipoteichoic acid synthesis (n=24), linked, unsubstituted, EC 2.7.8.12
   24 CDPglycerol + Diglucosyl-1,2 distearoylglycerol <=> 24 CMP + 24 H+ + Stearoyllipoteichoic acid (n=24), linked, unsubstituted  (cytosol)

42. Stearoyl-lipoteichoic acsd synthesis n=24 linked glucose substituted
   Stearoyllipoteichoic acid (n=24), linked, unsubstituted + 24 UDPglucose <=> 24 H+ + Stearoyllipoteichoic acid (n=24), linked, glucose substituted + 24 UDP  (cytosol)
   Genes: B960_RS04380 or B960_RS18125 or B960_RS04375

43. Stearoyl-lipoteichoic acid synthesis n=24 unlinked D-alanine substituted
   24 D-alanine + 24 ATP + Stearoyllipoteichoic acid (n=24), linked, unsubstituted => 24 AMP + 24 H2O + 24 Diphosphate + Stearoyllipoteichoic acid (n=24), linked, D-alanine substituted  (cytosol)
   Genes: B960_RS06125

44. stearoyl-lipoteichoic acid synthesis (n=24), linked, N-acetylglucosamine substituted, EC 2.7.8.-
   Stearoyllipoteichoic acid (n=24), linked, unsubstituted + 24 UDP-N-acetyl-alpha-D-glucosamine(2-) <=> 24 H+ + Stearoyllipoteichoic acid (n=24), linked, N-acetyl-D-glucosamine + 24 UDP  (cytosol)
   Genes: B960_RS05275

45. Tetradecanoyl-CoA(myristoyl)-glycerol-3-phosphate O-acyltransferase
   Glycerol 3-phosphate + Tetradecanoyl-CoA (n-C14:0CoA) <=> 1-tetradecanoyl-sn-glycerol 3-phosphate + CoA  (cytosol)
   Genes: B960_RS08260 and B960_RS07630

46. anteisoheptadecanoyl-lipoteichoic acid synthesis (n=24), linked, unsubstituted, EC 2.7.8.12
   24 CDPglycerol + Diglucosyl-1,2 dianteisoheptadecanoylglycerol <=> Anteisoheptadecanoyllipoteichoic acid (n=24), linked, unsubstituted + 24 CMP + 24 H+  (cytosol)

47. Anteisoheptadecanoyl-lipoteichoic acid synthesis n=24 linked glucose substituted
   Anteisoheptadecanoyllipoteichoic acid (n=24), linked, unsubstituted + 24 UDPglucose <=> Anteisoheptadecanoyllipoteichoic acid (n=24), linked, glucose substituted + 24 H+ + 24 UDP  (cytosol)
   Genes: B960_RS04375 or B960_RS18125 or B960_RS04380

48. Anteisoheptadecanoyl-lipoteichoic acid synthesis n=24 unlinked D-alanine substituted
   Anteisoheptadecanoyllipoteichoic acid (n=24), linked, unsubstituted + 24 D-alanine + 24 ATP => Anteisoheptadecanoyllipoteichoic acid (n=24), linked, D-alanine substituted + 24 AMP + 24 H2O + 24 Diphosphate  (cytosol)
   Genes: B960_RS06125

49. anteisoheptadecanoyl-lipoteichoic acid synthesis (n=24), linked, N-acetylglucosamine substituted, EC 2.7.8.-
   Anteisoheptadecanoyllipoteichoic acid (n=24), linked, unsubstituted + 24 UDP-N-acetyl-alpha-D-glucosamine(2-) <=> Anteisoheptadecanoyllipoteichoic acid (n=24), linked, N-acetyl-D-glucosamine + 24 H+ + 24 UDP  (cytosol)
   Genes: B960_RS05275

50. Myristoyl-lipoteichoic acid synthesis n=24 linked glucose substituted
   Myristoyllipoteichoic acid (n=24), linked, unsubstituted + 24 UDPglucose <=> 24 H+ + Myristoyllipoteichoic acid (n=24), linked, glucose substituted + 24 UDP  (cytosol)
   Genes: B960_RS18125 or B960_RS04375 or B960_RS04380

51. Palmitoyl-lipoteichoic acid synthesis n=24 linked glucose substituted
   Palmitoyllipoteichoic acid (n=24), linked, unsubstituted + 24 UDPglucose <=> 24 H+ + Palmitoyllipoteichoic acid (n=24), linked, glucose substituted + 24 UDP  (cytosol)
   Genes: B960_RS04375 or B960_RS18125 or B960_RS04380

52. Anteisopentadecanoyl-lipoteichoic acid synthesis n=24 linked glucose substituted
   Anteisopentadecanoyllipoteichoic acid (n=24), linked, unsubstituted + 24 UDPglucose <=> Anteisopentadecanoyllipoteichoic acid (n=24), linked, glucose substituted + 24 H+ + 24 UDP  (cytosol)
   Genes: B960_RS18125 or B960_RS04375 or B960_RS04380

53. Isotetradecanoyl-lipoteichoic acid synthesis n=24 linked glucose substituted
   Isotetradecanoyllipoteichoic acid (n=24), linked, unsubstituted + 24 UDPglucose <=> 24 H+ + Isotetradecanoyllipoteichoic acid (n=24), linked, glucose substituted + 24 UDP  (cytosol)
   Genes: B960_RS04375 or B960_RS18125 or B960_RS04380

54. Isopentadecanoyl-lipoteichoic acid synthesis n=24 linked glucose substituted
   Isopentadecanoyllipoteichoic acid (n=24), linked, unsubstituted + 24 UDPglucose <=> 24 H+ + Isopentadecanoyllipoteichoic acid (n=24), linked, glucose substituted + 24 UDP  (cytosol)
   Genes: B960_RS04380 or B960_RS04375 or B960_RS18125

55. Isohexadecanoyl-lipoteichoic acid synthesis n=24 linked glucose substituted
   Isohexadecanoyllipoteichoic acid (n=24), linked, unsubstituted + 24 UDPglucose <=> 24 H+ + Isohexadecanoyllipoteichoic acid (n=24), linked, glucose substituted + 24 UDP  (cytosol)
   Genes: B960_RS04380 or B960_RS04375 or B960_RS18125

56. Myristoyl-lipoteichoic acid synthesis n=24 unlinked D-alanine substituted
   24 D-alanine + 24 ATP + Myristoyllipoteichoic acid (n=24), linked, unsubstituted => 24 AMP + 24 H2O + Myristoyllipoteichoic acid (n=24), linked, D-alanine substituted + 24 Diphosphate  (cytosol)
   Genes: B960_RS06125

57. Palmitoyl-lipoteichoic acid synthesis n=24 unlinked D-alanine substituted
   24 D-alanine + 24 ATP + Palmitoyllipoteichoic acid (n=24), linked, unsubstituted => 24 AMP + 24 H2O + Palmitoyllipoteichoic acid (n=24), linked, D-alanine substituted + 24 Diphosphate  (cytosol)
   Genes: B960_RS06125

58. Anteisopentadecanoyl-lipoteichoic acid synthesis n=24 unlinked D-alanine substituted
   Anteisopentadecanoyllipoteichoic acid (n=24), linked, unsubstituted + 24 D-alanine + 24 ATP => Anteisopentadecanoyllipoteichoic acid (n=24), linked, D-alanine substituted + 24 AMP + 24 H2O + 24 Diphosphate  (cytosol)
   Genes: B960_RS06125

59. Isotetradecanoyl-lipoteichoic acid synthesis n=24 unlinked D-alanine substituted
   24 D-alanine + 24 ATP + Isotetradecanoyllipoteichoic acid (n=24), linked, unsubstituted => 24 AMP + 24 H2O + Isotetradecanoyllipoteichoic acid (n=24), linked, D-alanine substituted + 24 Diphosphate  (cytosol)
   Genes: B960_RS06125

60. Isopentadecanoyl-lipoteichoic acid synthesis n=24 unlinked D-alanine substituted
   24 D-alanine + 24 ATP + Isopentadecanoyllipoteichoic acid (n=24), linked, unsubstituted => 24 AMP + 24 H2O + Isopentadecanoyllipoteichoic acid (n=24), linked, D-alanine substituted + 24 Diphosphate  (cytosol)
   Genes: B960_RS06125

61. Isohexadecanoyl-lipoteichoic acid synthesis n=24 unlinked D-alanine substituted
   24 D-alanine + 24 ATP + Isohexadecanoyllipoteichoic acid (n=24), linked, unsubstituted => 24 AMP + 24 H2O + Isohexadecanoyllipoteichoic acid (n=24), linked, D-alanine substituted + 24 Diphosphate  (cytosol)
   Genes: B960_RS06125

62. myristoyl-lipoteichoic acid synthesis (n=24), linked, N-acetylglucosamine substituted, EC 2.7.8.-
   Myristoyllipoteichoic acid (n=24), linked, unsubstituted + 24 UDP-N-acetyl-alpha-D-glucosamine(2-) <=> 24 H+ + Myristoyllipoteichoic acid (n=24), linked, N-acetyl-D-glucosamine + 24 UDP  (cytosol)
   Genes: B960_RS05275

63. palmitoyl-lipoteichoic acid synthesis (n=24), linked, N-acetylglucosamine substituted, EC 2.7.8.-
   Palmitoyllipoteichoic acid (n=24), linked, unsubstituted + 24 UDP-N-acetyl-alpha-D-glucosamine(2-) <=> 24 H+ + Palmitoyllipoteichoic acid (n=24), linked, N-acetyl-D-glucosamine + 24 UDP  (cytosol)
   Genes: B960_RS05275

64. anteisopentadecanoyl-lipoteichoic acid synthesis (n=24), linked, N-acetylglucosamine substituted, EC 2.7.8.-
   Anteisopentadecanoyllipoteichoic acid (n=24), linked, unsubstituted + 24 UDP-N-acetyl-alpha-D-glucosamine(2-) <=> Anteisopentadecanoyllipoteichoic acid (n=24), linked, N-acetyl-D-glucosamine + 24 H+ + 24 UDP  (cytosol)
   Genes: B960_RS05275

65. isotetradecanoyl-lipoteichoic acid synthesis (n=24), linked, N-acetylglucosamine substituted, EC 2.7.8.-
   Isotetradecanoyllipoteichoic acid (n=24), linked, unsubstituted + 24 UDP-N-acetyl-alpha-D-glucosamine(2-) <=> 24 H+ + Isotetradecanoyllipoteichoic acid (n=24), linked, N-acetyl-D-glucosamine + 24 UDP  (cytosol)
   Genes: B960_RS05275

66. isopentadecanoyl-lipoteichoic acid synthesis (n=24), linked, N-acetylglucosamine substituted, EC 2.7.8.-
   Isopentadecanoyllipoteichoic acid (n=24), linked, unsubstituted + 24 UDP-N-acetyl-alpha-D-glucosamine(2-) <=> 24 H+ + Isopentadecanoyllipoteichoic acid (n=24), linked, N-acetyl-D-glucosamine + 24 UDP  (cytosol)
   Genes: B960_RS05275

67. isohexadecanoyl-lipoteichoic acid synthesis (n=24), linked, N-acetylglucosamine substituted, EC 2.7.8.-
   Isohexadecanoyllipoteichoic acid (n=24), linked, unsubstituted + 24 UDP-N-acetyl-alpha-D-glucosamine(2-) <=> 24 H+ + Isohexadecanoyllipoteichoic acid (n=24), linked, N-acetyl-D-glucosamine + 24 UDP  (cytosol)
   Genes: B960_RS05275

68. UDP-N-acetylenolpyruvoylglucosamine reductase, EC 1.1.1.158
   H+ + NADPH + UDP-N-acetyl-3-O-(1-carboxyvinyl)-D-glucosamine => NADP+ + UDP-N-acetylmuramate  (cytosol)
   Genes: B960_RS05230

69. UDP-N-acetylmuramoyl-L-alanine synthetase, EC 6.3.2.8
   L-alanine + ATP + UDP-N-acetylmuramate => ADP + H+ + phosphate + UDP-N-acetylmuramoyl-L-alanine  (cytosol)
   Genes: B960_RS10485

70. UDP-N-acetylmuramoyl-L-alanyl-D-glutamate synthetase, EC 6.3.2.9
   ATP + D-Glutamate + UDP-N-acetylmuramoyl-L-alanine => ADP + H+ + phosphate + UDP-N-acetylmuramoyl-L-alanyl-D-glutamate  (cytosol)
   Genes: B960_RS07405

71. UDP-N-acetylmuramoyl-L-alanyl-D-glutamyl-meso-2,6-diaminopimelate synthetase, EC 6.3.2.13
   meso-2,6-Diaminoheptanedioate + ATP + UDP-N-acetylmuramoyl-L-alanyl-D-glutamate => ADP + H+ + phosphate + UDP-N-acetylmuramoyl-L-alanyl-D-gamma-glutamyl-meso-2,6-diaminopimelate  (cytosol)

72. UDP-N-acetylmuramoyl-L-alanyl-D-glutamyl-meso-2,6-diaminopimeloyl-D-alanyl-D-alanine synthetase, EC 6.3.2.15
   D-Alanyl-D-alanine + ATP + UDP-N-acetylmuramoyl-L-alanyl-D-gamma-glutamyl-meso-2,6-diaminopimelate => ADP + H+ + phosphate + UDP-N-acetylmuramoyl-L-alanyl-D-glutamyl-meso-2,6-diaminopimeloyl-D-alanyl-D-alanine  (cytosol)

73. Undecaprenyl diphosphate synthase, EC 2.5.1.31
   Farnesyl diphosphate + 8 Isopentenyl diphosphate => 8 Diphosphate + Undecaprenyl diphosphate  (cytosol)
   Genes: B960_RS07790

74. URFGTT, EC 2.1.1.-
   2-Octaprenyl-6-methoxy-1,4-benzoquinone + S-Adenosyl-L-methionine => 2-Octaprenyl-3-methyl-6-methoxy-1,4-benzoquinone + S-Adenosyl-L-homocysteine + H+  (cytosol)
   Genes: 1224927.3.2490_13.peg or 1224927.3.947_13.peg

Genes: B960_RS05275, B960_RS06125, B960_RS06110, B960_RS06120, B960_RS06115, B960_RS04740, 1224927.3.2697_5_4.peg, B960_RS08030, B960_RS07630, B960_RS08260, B960_RS06525, B960_RS07400, B960_RS10435, B960_RS08725, 1224927.3.1693_3.peg, 1224927.3.2021_3.peg, B960_RS04380, B960_RS04375, B960_RS18125, B960_RS04730, B960_RS11300, B960_RS11295, B960_RS04735, B960_RS15975, B960_RS08575, B960_RS07405, B960_RS10485, B960_RS05230, B960_RS04960, B960_RS17900, B960_RS07790, 1224927.3.2490_13.peg, 1224927.3.947_13.peg